S88_minglc_871_04-11-2021 (andreas-wagner-uzh/community-assembly-2022): genome-scale metabolic model of an organism or community that the file does not name
File S88_minglc_871_04-11-2021.xml in the GitHub repository andreas-wagner-uzh/community-assembly-2022.

The model has 2163 reactions, 5616 metabolites and 0 genes. Metabolites by compartment: cytosol 4836, periplasm 447, extracellular space 333.
The model file names no subsystems; reactions are grouped by the subsystem or pathway that their identifiers have in BiGG, VMH, KEGG or MetaCyc, so a group may be only a fragment of its pathway.

Subsystems (reactions, genes):
- Transport: 775, 0
- Reactions with no subsystem: 741, 0
- Exchange and demand reactions: 314, 0
- Tyrosine metabolism: 15, 0
- Arginine and proline metabolism: 14, 0
- Purine metabolism: 13, 0
- Phenylalanine metabolism: 12, 0
- Cysteine and methionine metabolism: 12, 0
- Pyruvate metabolism: 11, 0
- Benzoate degradation: 10, 0
- Lysine degradation: 9, 0
- Pentose phosphate pathway: 9, 0
- Ascorbate and aldarate metabolism: 8, 0
- Glycolysis / Gluconeogenesis: 8, 0
- Pantothenate and CoA biosynthesis: 8, 0
- Phenylpropanoid biosynthesis: 7, 0
- Nicotinate and nicotinamide metabolism: 7, 0
- Pentose and glucuronate interconversions: 7, 0
- Pyrimidine metabolism: 7, 0
- Glycine, serine and threonine metabolism: 7, 0
- Tryptophan metabolism: 7, 0
- Riboflavin metabolism: 6, 0
- Methane metabolism: 6, 0
- Sulfur metabolism: 6, 0
- Folate biosynthesis: 6, 0
- Propanoate metabolism: 6, 0
- Aminobenzoate degradation: 5, 0
- Flavonoid biosynthesis: 5, 0
- Glycerophospholipid metabolism: 5, 0
- Caffeine metabolism: 4, 0
- Lysine biosynthesis: 4, 0
- Valine, leucine and isoleucine biosynthesis: 4, 0
- Glyoxylate and dicarboxylate metabolism: 4, 0
- C5-Branched dibasic acid metabolism: 4, 0
- Butanoate metabolism: 3, 0
- Tropane, piperidine and pyridine alkaloid biosynthesis: 3, 0
- Cyanoamino acid metabolism: 3, 0
- Fructose and mannose metabolism: 3, 0
- Primary bile acid biosynthesis: 3, 0
- Retinol metabolism: 3, 0
- Galactose metabolism: 3, 0
- Thiamine metabolism: 3, 0
- superpathway of pentose and pentitol degradation: 2, 0
- beta-Alanine metabolism: 2, 0
- One carbon pool by folate: 2, 0
- Spodoptera littoralis pheromone biosynthesis: 2, 0
- Glycerolipid metabolism: 2, 0
- Styrene degradation: 2, 0
- Amino sugar and nucleotide sugar metabolism: 2, 0
- Polycyclic aromatic hydrocarbon degradation: 2, 0
- Steroid biosynthesis: 2, 0
- D-Arginine and D-ornithine metabolism: 2, 0
- Ubiquinone and other terpenoid-quinone biosynthesis: 2, 0
- Alanine, aspartate and glutamate metabolism: 2, 0
- Histidine metabolism: 2, 0
- Carbon fixation in photosynthetic organisms: 2, 0
- rosmarinic acid biosynthesis I: 2, 0
- Porphyrin and chlorophyll metabolism: 1, 0
- Carbon fixation pathways in prokaryotes: 1, 0
- Vitamin B6 metabolism: 1, 0
- Carotenoid biosynthesis: 1, 0
- 4-hydroxyphenylacetate degradation: 1, 0
- oxalate biosynthesis: 1, 0
- chlorogenic acid degradation: 1, 0
- Phenylalanine, tyrosine and tryptophan biosynthesis: 1, 0
- Biosynthesis of unsaturated fatty acids: 1, 0
- Toluene degradation: 1, 0
- Isoquinoline alkaloid biosynthesis: 1, 0
- Caprolactam degradation: 1, 0
- Atrazine degradation: 1, 0
- Glutathione metabolism: 1, 0
- methane oxidation to methanol I: 1, 0
- S-methyl-L-methionine cycle: 1, 0
- beta-pyrazole-1-ylalanine biosynthesis: 1, 0
- conversion of succinate to propanoate: 1, 0
- Chlorocyclohexane and chlorobenzene degradation: 1, 0
- glycolate and glyoxylate degradation III: 1, 0
- Nitrogen metabolism: 1, 0
- Steroid hormone biosynthesis: 1, 0
- Xylene degradation: 1, 0
- Polyketide sugar unit biosynthesis: 1, 0
- Chloroalkane and chloroalkene degradation: 1, 0
- D-arabinose degradation II: 1, 0
- D-galacturonate degradation II: 1, 0
- L-valine degradation I: 1, 0
- Isoflavonoid biosynthesis: 1, 0
- Starch and sucrose metabolism: 1, 0
- lipoxin biosynthesis: 1, 0
- Arachidonic acid metabolism: 1, 0
- Citrate cycle (TCA cycle): 1, 0
- mannitol biosynthesis: 1, 0
- L-proline biosynthesis II (from arginine): 1, 0
- Streptomycin biosynthesis: 1, 0
- ophiobolin F biosynthesis: 1, 0
- Naphthalene degradation: 1, 0
- D-Glutamine and D-glutamate metabolism: 1, 0
- arachidonate metabolites biosynthesis: 1, 0
- patulin biosynthesis: 1, 0
- Terpenoid backbone biosynthesis: 1, 0
- 4-chlorocatechol degradation: 1, 0

Biomass reaction ECOLI_1_Biomass: H2O [cytosol] + ATP [cytosol] + NAD [cytosol] + NADP [cytosol] + CoA [cytosol] + FAD [cytosol] + Pyridoxal phosphate [cytosol] + S-Adenosyl-L-methionine [cytosol] + Fe2+ [cytosol] + L-Glutamate [cytosol] + Heme [cytosol] + Manganese [cytosol] + Glycine [cytosol] + Zn2+ [cytosol] + L-Alanine [cytosol] + GTP [cytosol] + L-Lysine [cytosol] + L-Aspartate [cytosol] + Sulfate [cytosol] + L-Arginine [cytosol] + CTP [cytosol] + L-Glutamine [cytosol] + L-Serine [cytosol] + TPP [cytosol] + L-Methionine [cytosol] + UTP [cytosol] + Ca2+ [cytosol] + L-Tryptophan [cytosol] + L-Phenylalanine [cytosol] + L-Tyrosine [cytosol] + L-Cysteine [cytosol] + Tetrahydrofolate [cytosol] + C00115 [cytosol] + L-Leucine [cytosol] + dATP [cytosol] + L-Histidine [cytosol] + 5-10-Methylenetetrahydrofolate [cytosol] + L-Proline [cytosol] + L-Asparagine [cytosol] + Co2+ [cytosol] + L-Valine [cytosol] + L-Threonine [cytosol] + 10-Formyltetrahydrofolate [cytosol] + K+ [cytosol] + Riboflavin [cytosol] + dGTP [cytosol] + Mg [cytosol] + L-Isoleucine [cytosol] + dCTP [cytosol] + TTP [cytosol] + Siroheme [cytosol] + NH3 [cytosol] + C03543 [cytosol] + 2-Octaprenyl-6-hydroxyphenol [cytosol] + kdo2-lipid iva [extracellular space] + Molybdate [cytosol] + cu2 [cytosol] + fe3 [cytosol] + murein5px4p [periplasm] + Phosphatidylethanolamine (dihexadecanoyl, n-C16:0) [cytosol] + pe160 [periplasm] + Phosphatidylethanolamine (dihexadec-9enoyl, n-C16:1) [cytosol] + pe161 [periplasm] => ADP [cytosol] + Phosphate [cytosol] + PPi [cytosol] + H+ [cytosol]

Biomass reaction E. coli biomass objective function (iJO1366) - WT - with 53.95 GAM estimate: 0.000223 2-Demethylmenaquinol 8 [cytosol] + 2.5e-05 [2Fe-2S] iron-sulfur cluster [cytosol] + 0.000248 [4Fe-4S] iron-sulfur cluster [cytosol] + 48.7529 H2O [cytosol] + 54.12 ATP [cytosol] + 0.001787 NAD [cytosol] + 4.5e-05 NADH [cytosol] + 0.000335 NADPH [cytosol] + 0.000112 NADP [cytosol] + 0.000168 CoA [cytosol] + 0.000223 FAD [cytosol] + 0.000223 Pyridoxal phosphate [cytosol] + 0.000223 S-Adenosyl-L-methionine [cytosol] + 0.006388 Fe2+ [cytosol] + 0.000279 Acetyl-CoA [cytosol] + 0.255712 L-Glutamate [cytosol] + 0.000223 Heme [cytosol] + 0.000658 Manganese [cytosol] + 0.595297 Glycine [cytosol] + 0.000324 Zn2+ [cytosol] + 0.499149 L-Alanine [cytosol] + 0.209121 GTP [cytosol] + 0.333448 L-Lysine [cytosol] + 0.234232 L-Aspartate [cytosol] + 0.000223 GSH [cytosol] + 0.004126 Sulfate [cytosol] + 0.28742 L-Arginine [cytosol] + 0.129799 CTP [cytosol] + 0.255712 L-Glutamine [cytosol] + 0.209684 L-Serine [cytosol] + 0.000223 TPP [cytosol] + 0.149336 L-Methionine [cytosol] + 0.140101 UTP [cytosol] + 0.004952 Ca2+ [cytosol] + 0.055234 L-Tryptophan [cytosol] + 0.180021 L-Phenylalanine [cytosol] + 0.133993 L-Tyrosine [cytosol] + 3.1e-05 Malonyl-CoA [cytosol] + 9.8e-05 Succinyl-CoA [cytosol] + 0.088988 L-Cysteine [cytosol] + 0.000223 Tetrahydrofolate [cytosol] + 2e-06 btn [cytosol] + 0.437778 L-Leucine [cytosol] + 0.024805 dATP [cytosol] + 0.03327 Putrescine [cytosol] + 0.092056 L-Histidine [cytosol] + 0.000223 5-10-Methylenetetrahydrofolate [cytosol] + 0.214798 L-Proline [cytosol] + 0.234232 L-Asparagine [cytosol] + 2.4e-05 Co2+ [cytosol] + 0.154187 glycogen [cytosol] + 0.411184 L-Valine [cytosol] + 0.246506 L-Threonine [cytosol] + 0.000223 adocbl [cytosol] + 0.000223 10-Formyltetrahydrofolate [cytosol] + 0.18569 K+ [cytosol] + 0.000223 chor [cytosol] + 0.000223 Riboflavin [cytosol] + 0.025612 dGTP [cytosol] + 0.000307 ni2 [cytosol] + 0.008253 Mg [cytosol] + 0.006744 Spermidine [cytosol] + 0.000223 QH2 [cytosol] + 0.282306 L-Isoleucine [cytosol] + 0.000223 5mthf [cytosol] + 0.025612 dCTP [cytosol] + 0.024805 TTP [cytosol] + 0.004952 cl [cytosol] + 0.000223 Siroheme [cytosol] + 0.012379 NH3 [cytosol] + 5.5e-05 udcpdp [cytosol] + 0.000223 Menaquinol [cytosol] + 7e-06 Molybdate [cytosol] + 0.000116 Bis-molybdopterin guanine dinucleotide [cytosol] + 0.002944 clpn160 [periplasm] + 0.00229 clpn161 [periplasm] + 0.00118 clpn181 [periplasm] + 0.008151 colipa [extracellular space] + 0.000674 cu2 [cytosol] + 0.000223 Enterochelin [cytosol] + 0.007428 fe3 [cytosol] + 0.000223 Heme O C49H56FeN4O5 [cytosol] + 3e-06 Lipoate (protein bound) [cytosol] + 7e-06 Molybdopterin cytosine dinucleotide [cytosol] + 7e-06 Molybdopterin guanine dinucleotide [cytosol] + 0.001345 murein3p3p [periplasm] + 0.000605 murein3px4p [periplasm] + 0.005381 murein4p4p [periplasm] + 0.005448 murein4px4p [periplasm] + 0.000673 murein4px4px4p [periplasm] + 0.012366 Phosphatidylethanolamine (dihexadecanoyl, n-C16:0) [cytosol] + 0.031798 pe160 [periplasm] + 0.009618 Phosphatidylethanolamine (dihexadec-9enoyl, n-C16:1) [cytosol] + 0.024732 pe161 [periplasm] + 0.004957 Phosphatidylethanolamine (dioctadec-11-enoyl, n-C18:1) [cytosol] + 0.012747 pe181 [periplasm] + 0.005707 Phosphatidylglycerol (dihexadecanoyl, n-C16:0) [cytosol] + 0.004892 pg160 [periplasm] + 0.004439 Phosphatidylglycerol (dihexadec-9-enoyl, n-C16:1) [cytosol] + 0.003805 pg161 [periplasm] + 0.002288 Phosphatidylglycerol (dioctadec-11-enoyl, n-C18:1) [cytosol] + 0.001961 pg181 [periplasm] => 53.95 ADP [cytosol] + 53.9459 Phosphate [cytosol] + 0.749831 PPi [cytosol] + 53.95 H+ [cytosol]